One subsystem of Alcanivorax-pacificus (paromita98/RECONSTRUCTION-OF-GENOME-SCALE-METABOLIC-MODEL), a genome-scale metabolic model of Isoalcanivorax pacificus: 3 reactions and 2 genes.

reaction | equation | compartment | EC | gene rule | PMID
Quinate:pyrroloquinoline-quinone 3-oxidoreductase | Pyrroloquinoline-quinone + Quinate => 5-Dehydroquinate + PQQH2 | cytosol | 1.1.5.8 | NZ_CP004387_1_2835209_2833578 or NZ_CP004387_1_3624211_3621986 | -
Shikimate:pyrroloquinoline-quinone 3-oxidoreductase | Pyrroloquinoline-quinone + Shikimate => PQQH2 + 3-Dehydroshikimate | cytosol | 1.1.5.8 | NZ_CP004387_1_2835209_2833578 or NZ_CP004387_1_3624211_3621986 | -
quinate:quinone 3-oxidoreductase | Quinate + C15602 => 5-Dehydroquinate + Reduced quinone | cytosol | 1.1.5.8 | NZ_CP004387_1_2835209_2833578 or NZ_CP004387_1_3624211_3621986 | -

Subsystem: shikimate degradation I